One subsystem of Path2Models BMID000000141794, a genome-scale metabolic model of Halanaerobium sp. (strain sapolanicus): 1 reaction and 1 gene.
The model assigns no subsystems; reactions are grouped by the KEGG pathway of their KEGG reaction, so a group may be only a fragment of its pathway. Arrows are two-way because the pipeline did not curate directions.

- H2O + trans-dec-2-enoyl-CoA ⇌ (S)-3-hydroxydecanoyl-CoA in the intracellular. (S)-Hydroxydecanoyl-CoA hydro-lyase (EC 4.2.1.17, 4.2.1.74), encoded by MetaCyc_GHYV_391_MONOMER. KEGG R04744.

Subsystem: Fatty acid elongation